One subsystem of all_models_refined (auz107/DS_Lab), a genome-scale metabolic model of Shewanella oneidensis: 3 reactions and 7 genes.
The model file names no subsystems; reactions are grouped by the subsystem or pathway that their identifiers have in BiGG, VMH, KEGG or MetaCyc, so a group may be only a fragment of its pathway.

- ATP C10H12N5O13P3 + glu-L + Ammonium -> H+ + ADP C10H12N5O10P2 + Phosphate + gln-L in the cytosol. Glutamine synthetase (EC 6.3.1.2), encoded by SO4410.
- H2O + gln-L -> glu-L + Ammonium in the cytosol. Glutaminase (EC 1.4.1.13, 1.4.7.1, 3.5.1.2), encoded by SO3365 or (SO0613 and SO2221).
- H+ + 2-Oxoglutarate + gln-L + NADPH -> 2 glu-L + NADP+ in the cytosol. Glutamate synthase (NADPH) (EC 1.4.1.13), encoded by (SO0750 and SO1325) or (SO1324 and SO1325).

Subsystem: Glutamate metabolism